Phosphatidylcholine Biosynthesis PC(22:5(7Z,10Z,13Z,16Z,19Z)/18:0) (SMP0131263)

Organism: Mus musculus
Category: Metabolite Pathway / Metabolic

Description
Phosphatidylcholines (PC) are a class of phospholipids that incorporate a phosphocholine headgroup into a diacylglycerol backbone. They are the most abundant phospholipid in eukaryotic cell membranes and has both structural and signalling roles. In eukaryotes, there exist two phosphatidylcholine biosynthesis pathways: the Kennedy pathway and the methylation pathway. The Kennedy pathway begins with the direct phosphorylation of free choline into phosphocholine followed by conversion into CDP-choline and subsequently phosphatidylcholine. It is the major synthesis route in animals. The methylation pathway involves the 3 successive methylations of phosphatidylethanolamine to form phosphatidylcholine. The first reaction of the Kennedy pathway involves the cytosol-localized enzyme choline/ethanolamine kinase catalyzing the conversion of choline into phosphocholine. Second, choline-phosphate cytidylyltransferase, localized to the endoplasmic reticulum membrane, catalyzes the conversion of phosphocholine to CDP-choline. Last, choline/ethanolaminephosphotransferase catalyzes phosphatidylcholine biosynthesis from CDP-choline. It requires either magnesium or manganese ions as cofactors. A parallel Kennedy pathway forms phosphatidylethanolamine from ethanolamine - the only difference being a different enzyme, ethanolamine-phosphate cytidylyltransferase, catalyzing the second step. Phosphatidylethanolamine is also synthesized from phosphatidylserine in the mitochondrial membrane by phosphatidylserine decarboxylase. Phosphatidylethanolamine funnels into the methylation pathway in which phosphatidylethanolamine N-methyltransferase (PEMT) then catalyzes three sequential N-methylation steps to convert phosphatidylethanolamine to phosphatidylcholine. PEMT uses S-adenosyl-L-methionine as a methyl donor.

Proteins
Ethanolamine-phosphate cytidylyltransferase (Pcyt2, Q922E4); Phosphatidylethanolamine N-methyltransferase (Pemt, Q61907); Phosphatidylethanolamine N-methyltransferase (Pemt, Q8R0I1); Choline-phosphate cytidylyltransferase; Choline/ethanolamine kinase; Choline/EthanolaminePhosphoTransferase

Genes in the diagram
Chka, Cept1

Metabolites
Adenosine diphosphate; Adenosine triphosphate; Carbon dioxide; CDP-Choline; CDP-ethanolamine; Choline; Cytidine monophosphate; Cytidine triphosphate; DG(22:5(7Z,10Z,13Z,16Z,19Z)/18:0/0:0); Ethanolamine; Hydrogen Ion; O-Phosphoethanolamine; PC(22:5(7Z,10Z,13Z,16Z,19Z)/18:0); PE(22:5(7Z,10Z,13Z,16Z,19Z)/18:0); PE-NMe(22:5(7Z,10Z,13Z,16Z,19Z)/18:0); PE-NMe2(22:5(7Z,10Z,13Z,16Z,19Z)/18:0); Phosphorylcholine; PS(22:5(7Z,10Z,13Z,16Z,19Z)/18:0); Pyrophosphate; S-Adenosylhomocysteine; S-Adenosylmethionine

Reactions among these elements
1. Ethanolamine + Adenosine triphosphate => O-Phosphoethanolamine + Adenosine diphosphate + Hydrogen Ion; catalysed by Choline/ethanolamine kinase (Chka)
2. Cytidine triphosphate + O-Phosphoethanolamine => Pyrophosphate + CDP-ethanolamine; catalysed by Ethanolamine-phosphate cytidylyltransferase (Pcyt2)
3. CDP-ethanolamine + DG(22:5(7Z,10Z,13Z,16Z,19Z)/18:0/0:0) => Cytidine monophosphate + PE(22:5(7Z,10Z,13Z,16Z,19Z)/18:0); catalysed by Choline/ethanolaminephosphotransferase
4. S-Adenosylmethionine + PE(22:5(7Z,10Z,13Z,16Z,19Z)/18:0) => S-Adenosylhomocysteine + PE-NMe(22:5(7Z,10Z,13Z,16Z,19Z)/18:0); catalysed by Phosphatidylethanolamine N-methyltransferase
5. PE-NMe(22:5(7Z,10Z,13Z,16Z,19Z)/18:0) + S-Adenosylmethionine => PE-NMe2(22:5(7Z,10Z,13Z,16Z,19Z)/18:0) + S-Adenosylhomocysteine; catalysed by Phosphatidylethanolamine N-methyltransferase
6. S-Adenosylmethionine + PE-NMe2(22:5(7Z,10Z,13Z,16Z,19Z)/18:0) => S-Adenosylhomocysteine + PC(22:5(7Z,10Z,13Z,16Z,19Z)/18:0); catalysed by Phosphatidylethanolamine N-methyltransferase
7. Choline + Adenosine triphosphate => Phosphorylcholine + Adenosine diphosphate; catalysed by Choline/ethanolamine kinase (Chka)
8. Phosphorylcholine + Cytidine triphosphate + Hydrogen Ion => CDP-Choline + Pyrophosphate; catalysed by Choline-phosphate cytidylyltransferase (Pcyt1a)
9. CDP-Choline + DG(22:5(7Z,10Z,13Z,16Z,19Z)/18:0/0:0) => Cytidine monophosphate + Hydrogen Ion + PC(22:5(7Z,10Z,13Z,16Z,19Z)/18:0); catalysed by Choline/ethanolaminephosphotransferase
10. PS(22:5(7Z,10Z,13Z,16Z,19Z)/18:0) => PE(22:5(7Z,10Z,13Z,16Z,19Z)/18:0) + Carbon dioxide; catalysed by Phosphatidylserine decarboxylase

References
PMID 8307580, PMID 7918629, PMID 9148929, PMID 15489334, PMID 21183079, PMID 9714798, PMID 10706593, PMID 19468303